Cardiolipin Biosynthesis CL(i-12:0/i-12:0/13:0/21:0) (SMP0430965)

Organism: Mus musculus
Category: Metabolite Pathway / Metabolic

Summary:
Cardiolipin (CL) is an important component of the inner mitochondrial membrane where it constitutes about 20% of the total lipid composition. It is essential for the optimal function of numerous enzymes that are involved in mitochondrial energy metabolism (Wikipedia). Cardiolipin biosynthesis occurs mainly in the mitochondria, but there also exists an alternative synthesis route for CDP-diacylglycerol that takes place in the endoplasmic reticulum. This second route may supplement this pathway. All membrane-localized enzymes are coloured dark green in the image. First, dihydroxyacetone phosphate (or glycerone phosphate) from glycolysis is used by the cytosolic enzyme glycerol-3-phosphate dehydrogenase [NAD(+)] to synthesize sn-glycerol 3-phosphate. Second, the mitochondrial outer membrane enzyme glycerol-3-phosphate acyltransferase esterifies an acyl-group to the sn-1 position of sn-glycerol 3-phosphate to form 1-acyl-sn-glycerol 3-phosphate (lysophosphatidic acid or LPA). Third, the enzyme 1-acyl-sn-glycerol-3-phosphate acyltransferase converts LPA into phosphatidic acid (PA or 1,2-diacyl-sn-glycerol 3-phosphate) by esterifying an acyl-group to the sn-2 position of the glycerol backbone. PA is then transferred to the inner mitochondrial membrane to continue cardiolipin synthesis. Fourth, magnesium-dependent phosphatidate cytidylyltransferase catalyzes the conversion of PA into CDP-diacylglycerol. Fifth, CDP-diacylglycerol--glycerol-3-phosphate 3-phosphatidyltransferase synthesizes phosphatidylglycerophosphate (PGP). Sixth, phosphatidylglycerophosphatase and protein-tyrosine phosphatase dephosphorylates PGP to form phosphatidylglycerol (PG). Last, cardiolipin synthase catalyzes the synthesis of cardiolipin by transferring a phosphatidyl group from a second CDP-diacylglycerol to PG. It requires a divalent metal cation cofactor.

Reactions among these elements:
1. Dihydroxyacetone phosphate + NADH => Glycerol 3-phosphate + NAD; catalysed by Glycerol-3-phosphate dehydrogenase [NAD(+)], cytoplasmic (Gpd1)
2. Isododecanoyl-CoA + Glycerol 3-phosphate => Coenzyme A + LysoPA(i-12:0/0:0); catalysed by Glycerol-3-phosphate acyltransferase
3. LysoPA(i-12:0/0:0) + Isododecanoyl-CoA => PA(i-12:0/i-12:0) + Coenzyme A; catalysed by 1-Acyl-sn-glycerol-3-phosphate acyltransferase epsilon
4. Cytidine triphosphate + PA(i-12:0/i-12:0) => Pyrophosphate + CDP-DG(i-12:0/i-12:0); catalysed by Phosphatidate cytidylyltransferase 2
5. CDP-DG(i-12:0/i-12:0) + Glycerol 3-phosphate => PGP(i-12:0/i-12:0) + Cytidine monophosphate; catalysed by CDP-diacylglycerol--glycerol-3-phosphate 3-phosphatidyltransferase, mitochondrial

Proteins:
Glycerol-3-phosphate dehydrogenase [NAD(+)], cytoplasmic (Gpd1, P13707); Glycerol-3-phosphate dehydrogenase [NAD(+)], cytoplasmic (Gpd1, Q5DTS5); 1-Acyl-sn-glycerol-3-phosphate acyltransferase epsilon (Agpat5, Q9D1E8); 1-acyl-sn-glycerol-3-phosphate acyltransferase epsilon (Agpat5, Q8CGN6); Phosphatidate cytidylyltransferase 2 (Cds2, Q99L43); Phosphatidate cytidylyltransferase 2 (Cds2, Q6NSU1); CDP-diacylglycerol--glycerol-3-phosphate 3-phosphatidyltransferase, mitochondrial (Pgs1, Q8BHF7); CDP-diacylglycerol--glycerol-3-phosphate 3-phosphatidyltransferase, mitochondrial (Pgs1, Q8R4R7); Phosphatidylglycerophosphatase and protein-tyrosine phosphatase 1 (Ptpmt1, Q66GT5); Phosphatidylglycerophosphatase and protein-tyrosine phosphatase 1 (Ptpmt1, Q9D622); Glycerol-3-phosphate acyltransferase; Cardiolipin synthase

Genes in the diagram:
Gpam, Crls1

Metabolites:
CDP-DG(i-12:0/i-12:0); Coenzyme A; Cytidine monophosphate; Cytidine triphosphate; Dihydroxyacetone phosphate; Glycerol 3-phosphate; Hydrogen Ion; Isododecanoyl-CoA; LysoPA(i-12:0/0:0); NAD; NADH; PA(i-12:0/i-12:0); PG(16:0/16:0); PGP(i-12:0/i-12:0); Phosphate; Pyrophosphate; Water

References:
PMID 3027100, PMID 3755721, PMID 3015943, PMID 1721057, PMID 16682971, PMID 16141072